Galactose metabolism - Bifidobacterium breve NCFB 2258
KEGG pathway bbrn00052
Organism: Bifidobacterium breve NCFB 2258 (Prokaryotes > Bacteria > Actinomycetota > Bifidobacterium)
The steps and any description are KEGG's general ones. This genome's genes are matched to them by orthology.
Class: Metabolism > Carbohydrate metabolism

Galactose degradation, Leloir pathway, galactose => alpha-D-glucose-1P (module M00632, complete in this genome)
1) D-Galactose <=> alpha-D-Galactose (R10619, EC 5.1.3.3). Catalysed by aldose 1-epimerase: B2258_1211, B2258_1212.
2) alpha-D-Galactose => alpha-D-Galactose 1-phosphate. ATP + alpha-D-Galactose <=> ADP + alpha-D-Galactose 1-phosphate (R01092, EC 2.7.1.6). Catalysed by galactokinase: B2258_0445.
3) alpha-D-Galactose 1-phosphate + UDP-glucose <=> UDP-alpha-D-galactose + D-Glucose 1-phosphate. UDP-glucose + alpha-D-Galactose 1-phosphate <=> D-Glucose 1-phosphate + UDP-alpha-D-galactose (R00955, EC 2.7.7.12). Catalysed by UDPglucose--hexose-1-phosphate uridylyltransferase: B2258_0444, B2258_1891.
4) UDP-alpha-D-galactose <=> UDP-glucose. UDP-glucose <=> UDP-alpha-D-galactose (R00291, EC 5.1.3.2). Catalysed by UDP-glucose 4-epimerase: B2258_1599.

Further reactions
* UDP-alpha-D-galactose <=> UDP-alpha-D-galactofuranose (R00505, EC 5.4.99.9). Catalysed by UDP-galactopyranose mutase: B2258_1811.
* Lactose => alpha-D-Glucose + D-Galactose. Lactose + H2O <=> alpha-D-Glucose + D-Galactose (R01678, EC 3.2.1.23). Catalysed by beta-galactosidase: B2258_1567, B2258_0010; evolved beta-galactosidase subunit alpha: B2258_1708; evolved beta-galactosidase subunit beta: B2258_1707.
* alpha-D-Glucose <=> alpha-D-Glucose 6-phosphate. ATP + alpha-D-Glucose <=> ADP + alpha-D-Glucose 6-phosphate (R01786, EC 2.7.1.2). Catalysed by glucokinase: B2258_1468, B2258_0139, B2258_0815, B2258_1226.
* Galactan => D-Galactose. Galactan + H2O <=> D-Galactose + Galactan (R01105, EC 3.2.1.23). Catalysed by beta-galactosidase: B2258_1567, B2258_0010; beta-galactosidase: B2258_0481, B2258_0392.
* alpha-D-Galactosyl-(1->3)-1D-myo-inositol <=> D-Galactose + myo-Inositol. alpha-D-Galactosyl-(1->3)-1D-myo-inositol + H2O <=> myo-Inositol + D-Galactose (R01194, EC 3.2.1.22). Catalysed by alpha-galactosidase: B2258_1876, B2258_0272.
* Raffinose => Sucrose. Raffinose + H2O <=> D-Galactose + Sucrose (R01103, EC 3.2.1.22). Catalysed by alpha-galactosidase: B2258_1876, B2258_0272.
* Sucrose => D-Glucose + D-Fructose. Sucrose + H2O <=> D-Fructose + D-Glucose (R00801, EC 3.2.1.10, 3.2.1.20, 3.2.1.26). Catalysed by oligo-1,6-glucosidase: B2258_1870, B2258_0512; alpha-glucosidase: B2258_0098, B2258_0104; beta-fructofuranosidase: B2258_1298.
* Raffinose => Melibiose. Raffinose + H2O <=> Melibiose + D-Fructose (R02410, EC 3.2.1.26). Catalysed by beta-fructofuranosidase: B2258_1298.
* Melibiose => D-Galactose + D-Glucose. Melibiose + H2O <=> D-Galactose + D-Glucose (R01101, EC 3.2.1.22). Catalysed by alpha-galactosidase: B2258_1876, B2258_0272.
* Stachyose => D-Galactose + Raffinose. Stachyose + H2O <=> Raffinose + D-Galactose (R03634, EC 3.2.1.22). Catalysed by alpha-galactosidase: B2258_1876, B2258_0272.
* Stachyose => D-Gal alpha 1->6D-Gal alpha 1->6D-Glucose. Stachyose + H2O <=> D-Gal alpha 1->6D-Gal alpha 1->6D-Glucose + D-Fructose (R03635, EC 3.2.1.26). Catalysed by beta-fructofuranosidase: B2258_1298.
* D-Gal alpha 1->6D-Gal alpha 1->6D-Glucose => Melibiose + D-Galactose. D-Gal alpha 1->6D-Gal alpha 1->6D-Glucose + H2O <=> D-Galactose + Melibiose (R05549, EC 3.2.1.22). Catalysed by alpha-galactosidase: B2258_1876, B2258_0272.
* D-Glucose 1-phosphate <=> UDP-glucose. UTP + D-Glucose 1-phosphate <=> Diphosphate + UDP-glucose (R00289, EC 2.7.7.9). Catalysed by UTP--glucose-1-phosphate uridylyltransferase: B2258_0991.
* D-Glucose 1-phosphate <=> alpha-D-Glucose 6-phosphate (R00959, EC 5.4.2.2). Catalysed by phosphoglucomutase: B2258_1609.
* 3-beta-D-Galactosyl-sn-glycerol <=> Glycerol + D-Galactose. 3-beta-D-Galactosyl-sn-glycerol + H2O <=> D-Galactose + Glycerol (R01104, EC 3.2.1.22). Catalysed by alpha-galactosidase: B2258_1876, B2258_0272.
* Epimelibiose <=> D-Mannose + D-Galactose. Epimelibiose + H2O <=> D-Mannose + D-Galactose (R01329, EC 3.2.1.22). Catalysed by alpha-galactosidase: B2258_1876, B2258_0272.
* Melibiitol <=> D-Sorbitol + D-Galactose. Melibiitol + H2O <=> D-Sorbitol + D-Galactose (R02926, EC 3.2.1.22). Catalysed by alpha-galactosidase: B2258_1876, B2258_0272.

Modules complete in this genome
* Galactose degradation, Leloir pathway, galactose => alpha-D-glucose-1P (M00632)
* UDP-Gal biosynthesis, Gal => UDP-Gal (M00554)
* UDP-Galf biosynthesis, UDP-Glc => UDP-Galf (M01004)
